Organism: Mus musculus
Category: Metabolite Pathway / Metabolic

Description
A triglyceride (TG, triacylglycerol, TAG, or triacylglyceride) is an ester derived from glycerol and three fatty acids. Triglycerides are the main constituents of body fat in humans and other animals, as well as vegetable fat. They are also present in the blood to enable the bidirectional transference of adipose fat and blood glucose from the liver, and are a major component of human skin oils. (Wikipedia) De novo biosynthesis of triglycerides is also known as the phosphatidic acid pathway, and it is mainly associated with the liver and adipose tissue. All membrane-localized enzymes are coloured dark green in the image. First, dihydroxyacetone phosphate (or glycerone phosphate) from glycolysis is used by the cytosolic enzyme glycerol-3-phosphate dehydrogenase [NAD(+)] to synthesize sn-glycerol 3-phosphate. Second, the mitochondrial outer membrane enzyme glycerol-3-phosphate acyltransferase esterifies an acyl-group to the sn-1 position of sn-glycerol 3-phosphate to form 1-acyl-sn-glycerol 3-phosphate (lysophosphatidic acid or LPA). The next three steps are localized to the endoplasmic reticulum membrane. The enzyme 1-acyl-sn-glycerol-3-phosphate acyltransferase converts LPA into phosphatidic acid (1,2-diacyl-sn-glycerol 3-phosphate) by esterifying an acyl-group to the sn-2 position of the glycerol backbone. Next, magnesium-dependent phosphatidate phosphatase catalyzes the conversion of phosphatidic acid into diacylglycerol. Last, the enzyme diacylglycerol O-acyltransferase synthesizes triacylglycerol from diacylglycerol and a fatty acyl-CoA.

Reactions among these elements
1. Dihydroxyacetone phosphate + NADH => Glycerol 3-phosphate + NAD; enzyme: Glycerol-3-phosphate dehydrogenase [NAD(+)], cytoplasmic (Gpd1)
2. γ-Linolenoyl-CoA + Glycerol 3-phosphate => Coenzyme A + LysoPA(18:3(6Z,9Z,12Z)/0:0); enzyme: Glycerol-3-phosphate acyltransferase (Gpam)
3. LysoPA(18:3(6Z,9Z,12Z)/0:0) + Meadoyl-CoA => Coenzyme A + PA(18:3(6Z,9Z,12Z)/20:3(5Z,8Z,11Z)); enzyme: 1-Acyl-sn-glycerol-3-phosphate acyltransferase (Agpat2)
4. PA(18:3(6Z,9Z,12Z)/20:3(5Z,8Z,11Z)) + Water => DG(18:3(6Z,9Z,12Z)/20:3(5Z,8Z,11Z)/0:0) + Phosphate; enzyme: Phosphatidate phosphatase (Lpin1)
5. DG(18:3(6Z,9Z,12Z)/20:3(5Z,8Z,11Z)/0:0) + Stearidonoyl-CoA => TG(18:3(6Z,9Z,12Z)/20:3(5Z,8Z,11Z)/18:4(6Z,9Z,12Z,15Z)) + Coenzyme A; enzyme: Diacylglycerol O-acyltransferase

Proteins
Glycerol-3-phosphate dehydrogenase [NAD(+)], cytoplasmic (Gpd1, P13707); Glycerol-3-phosphate dehydrogenase [NAD(+)], cytoplasmic (Gpd1, Q5DTS5); Glycerol-3-phosphate acyltransferase; 1-acyl-sn-glycerol-3-phosphate acyltransferase

Genes in the diagram
Gpam, Agpat1, Lpin1, Dgat1

Metabolites
Coenzyme A; DG(18:3(6Z,9Z,12Z)/20:3(5Z,8Z,11Z)/0:0); Dihydroxyacetone phosphate; Glycerol 3-phosphate; Hydrogen Ion; LysoPA(18:3(6Z,9Z,12Z)/0:0); Meadoyl-CoA; NAD; NADH; PA(18:3(6Z,9Z,12Z)/20:3(5Z,8Z,11Z)); Phosphate; Stearidonoyl-CoA; TG(18:3(6Z,9Z,12Z)/20:3(5Z,8Z,11Z)/18:4(6Z,9Z,12Z,15Z)); Water; γ-Linolenoyl-CoA

References
PMID 3027100, PMID 3755721, PMID 3015943, PMID 1721057, PMID 16682971, PMID 16141072, PMID 9299423, PMID 14656967, PMID 15367102, PMID 11792863, PMID 11138012, PMID 9789033

Pathway: De Novo Triacylglycerol Biosynthesis TG(18:3(6Z,9Z,12Z)/20:3(5Z,8Z,11Z)/18:4(6Z,9Z,12Z,15Z)) (SMP0137769)